One subsystem of AGORA 1.03 Helicobacter pullorum MIT 98-5489, a genome-scale metabolic model of Helicobacter pullorum MIT 98-5489: 111 reactions and 7 genes.

1. 2-methylpropionyl-ACPmalonyl-[acyl-carrier-protein] C-acyltransferase (decarboxylating)
   2-methylpropionyl-ACP,isobutyryl-ACP + proton + Malonyl-[acyl-carrier protein] → 4-methyl-3-oxo-pentanoyl-ACP + acyl carrier protein + carbon dioxide  (cytosol)
   Genes: 537972.5.peg.607 and 537972.5.peg.940

2. 4-methyl-3-oxo-pentanoyl-ACPNADP+ oxidoreductase
   4-methyl-3-oxo-pentanoyl-ACP + proton + Nicotinamide adenine dinucleotide phosphate - reduced ⇌ 4-methyl-3-hydroxy-pentanoyl-ACP + Nicotinamide adenine dinucleotide phosphate  (cytosol)
   Genes: 537972.5.peg.1354 or 537972.5.peg.942

3. 4-methyl-3-hydroxy-pentanoyl-ACP hydro-lyase
   4-methyl-3-hydroxy-pentanoyl-ACP → 4-methyl-trans-pent-2-enoyl-ACP + Water  (cytosol)
   Genes: 537972.5.peg.294

4. 4-methyl-trans-pent-2-enoyl-ACPNAD+ oxidoreductase (A-specific)
   4-methyl-trans-pent-2-enoyl-ACP + proton + Nicotinamide adenine dinucleotide - reduced → 4-methyl-pentanoyl-ACP + Nicotinamide adenine dinucleotide  (cytosol)
   Genes: 537972.5.peg.867

5. 4-methyl-pentanoyl-ACPmalonyl-[acyl-carrier-protein] C-acyltransferase (decarboxylating)
   4-methyl-pentanoyl-ACP + proton + Malonyl-[acyl-carrier protein] → 6-methyl-3-oxo-heptanoyl-ACP + acyl carrier protein + carbon dioxide  (cytosol)
   Genes: 537972.5.peg.607 and 537972.5.peg.940

6. 6-methyl-3-oxo-heptanoyl-ACPNADP+ oxidoreductase
   6-methyl-3-oxo-heptanoyl-ACP + proton + Nicotinamide adenine dinucleotide phosphate - reduced ⇌ 6-methyl-3-hydroxy-heptanoyl-ACP + Nicotinamide adenine dinucleotide phosphate  (cytosol)
   Genes: 537972.5.peg.1354 or 537972.5.peg.942

7. 6-methyl-3-hydroxy-heptanoyl-ACP hydro-lyase
   6-methyl-3-hydroxy-heptanoyl-ACP → 6-methyl-trans-hept-2-enoyl-ACP + Water  (cytosol)
   Genes: 537972.5.peg.294

8. 6-methyl-trans-hept-2-enoyl-ACPNAD+ oxidoreductase (A-specific)
   6-methyl-trans-hept-2-enoyl-ACP + proton + Nicotinamide adenine dinucleotide - reduced → 6-methyl-heptanoyl-ACP + Nicotinamide adenine dinucleotide  (cytosol)
   Genes: 537972.5.peg.867

9. 6-methyl-heptanoyl-ACPmalonyl-[acyl-carrier-protein] C-acyltransferase (decarboxylating)
   6-methyl-heptanoyl-ACP + proton + Malonyl-[acyl-carrier protein] → 8-methyl-3-oxo-nonanoyl-ACP + acyl carrier protein + carbon dioxide  (cytosol)
   Genes: 537972.5.peg.607 and 537972.5.peg.940

10. 8-methyl-3-oxo-nonanoyl-ACPNADP+ oxidoreductase
   8-methyl-3-oxo-nonanoyl-ACP + proton + Nicotinamide adenine dinucleotide phosphate - reduced ⇌ 8-methyl-3-hydroxy-nonanoyl-ACP + Nicotinamide adenine dinucleotide phosphate  (cytosol)
   Genes: 537972.5.peg.1354 or 537972.5.peg.942

11. 8-methyl-3-hydroxy-nonanoyl-ACP hydro-lyase
   8-methyl-3-hydroxy-nonanoyl-ACP → 8-methyl-trans-non-2-enoyl-ACP + Water  (cytosol)
   Genes: 537972.5.peg.294

12. 8-methyl-trans-non-2-enoyl-ACPNAD+ oxidoreductase (A-specific)
   8-methyl-trans-non-2-enoyl-ACP + proton + Nicotinamide adenine dinucleotide - reduced → 8-methyl-nonanoyl-ACP + Nicotinamide adenine dinucleotide  (cytosol)
   Genes: 537972.5.peg.867

13. 8-methyl-nonanoyl-ACPmalonyl-[acyl-carrier-protein] C-acyltransferase (decarboxylating)
   8-methyl-nonanoyl-ACP + proton + Malonyl-[acyl-carrier protein] → 10-methyl-3-oxo-undecanoyl-ACP + acyl carrier protein + carbon dioxide  (cytosol)
   Genes: 537972.5.peg.607 and 537972.5.peg.940

14. 10-methyl-3-oxo-undecanoyl-ACPNADP+ oxidoreductase
   10-methyl-3-oxo-undecanoyl-ACP + proton + Nicotinamide adenine dinucleotide phosphate - reduced ⇌ 10-methyl-3-hydroxy-undecanoyl-ACP + Nicotinamide adenine dinucleotide phosphate  (cytosol)
   Genes: 537972.5.peg.1354 or 537972.5.peg.942

15. 10-methyl-3-hydroxy-undecanoyl-ACP hydro-lyase
   10-methyl-3-hydroxy-undecanoyl-ACP → 10-methyl-trans-undec-2-enoyl-ACP + Water  (cytosol)
   Genes: 537972.5.peg.294

16. 10-methyl-trans-undec-2-enoyl-ACPNAD+ oxidoreductase (A-specific)
   10-methyl-trans-undec-2-enoyl-ACP + proton + Nicotinamide adenine dinucleotide - reduced → 10-methyl-undecanoyl-ACP + Nicotinamide adenine dinucleotide  (cytosol)
   Genes: 537972.5.peg.867

17. 10-methyl-undecanoyl-ACPmalonyl-[acyl-carrier-protein] C-acyltransferase (decarboxylating)
   10-methyl-undecanoyl-ACP + proton + Malonyl-[acyl-carrier protein] → 12-methyl-3-oxo-tridecanoyl-ACP + acyl carrier protein + carbon dioxide  (cytosol)
   Genes: 537972.5.peg.607 and 537972.5.peg.940

18. 12-methyl-3-oxo-tridecanoyl-ACPNADP+ oxidoreductase
   12-methyl-3-oxo-tridecanoyl-ACP + proton + Nicotinamide adenine dinucleotide phosphate - reduced ⇌ 12-methyl-3-hydroxy-tridecanoyl-ACP + Nicotinamide adenine dinucleotide phosphate  (cytosol)
   Genes: 537972.5.peg.1354 or 537972.5.peg.942

19. 12-methyl-3-hydroxy-tridecanoyl-ACP hydro-lyase
   12-methyl-3-hydroxy-tridecanoyl-ACP → 12-methyl-trans-tridec-2-enoyl-ACP + Water  (cytosol)
   Genes: 537972.5.peg.294

20. 12-methyl-trans-tridec-2-enoyl-ACPNAD+ oxidoreductase (A-specific)
   12-methyl-trans-tridec-2-enoyl-ACP + proton + Nicotinamide adenine dinucleotide - reduced → 12-methyl-tridecanoyl-ACP + Nicotinamide adenine dinucleotide  (cytosol)
   Genes: 537972.5.peg.867

21. 12-methyl-tridecanoyl-ACPmalonyl-[acyl-carrier-protein] C-acyltransferase (decarboxylating)
   12-methyl-tridecanoyl-ACP + proton + Malonyl-[acyl-carrier protein] → 14-methyl-3-oxo-pentadecanoyl-ACP + acyl carrier protein + carbon dioxide  (cytosol)
   Genes: 537972.5.peg.607 and 537972.5.peg.940

22. 14-methyl-3-oxo-pentadecanoyl-ACPNADP+ oxidoreductase
   14-methyl-3-oxo-pentadecanoyl-ACP + proton + Nicotinamide adenine dinucleotide phosphate - reduced ⇌ 14-methyl-3-hydroxy-pentadecanoyl-ACP + Nicotinamide adenine dinucleotide phosphate  (cytosol)
   Genes: 537972.5.peg.1354 or 537972.5.peg.942

23. 14-methyl-3-hydroxy-pentadecanoyl-ACP hydro-lyase
   14-methyl-3-hydroxy-pentadecanoyl-ACP → 14-methyl-trans-pentadec-2-enoyl-ACP + Water  (cytosol)
   Genes: 537972.5.peg.294

24. 14-methyl-trans-pentadec-2-enoyl-ACPNAD+ oxidoreductase (A-specific)
   14-methyl-trans-pentadec-2-enoyl-ACP + proton + Nicotinamide adenine dinucleotide - reduced → 14-methyl-pentadecanoyl-ACP + Nicotinamide adenine dinucleotide  (cytosol)
   Genes: 537972.5.peg.867

25. acyl-[acyl-carrier-protein] synthetase  (n-C12:0), EC 6.2.1.
   acyl carrier protein + ATP + laurate → AMP + Dodecanoyl-ACP (n-C12:0ACP) + Diphosphate  (cytosol)

26. 3-oxoacyl-[acyl-carrier-protein] synthase (n-C14:0), EC 2.3.1.86
   Dodecanoyl-ACP (n-C12:0ACP) + proton + Malonyl-[acyl-carrier protein] → 3-Oxotetradecanoyl-[acyl-carrier protein] + acyl carrier protein + carbon dioxide  (cytosol)
   Genes: 537972.5.peg.607 and 537972.5.peg.940

27. 3-oxoacyl-[acyl-carrier-protein] reductase (n-C14:0), EC 1.1.1.100, 2.3.1.-, 2.3.1.85
   3-Oxotetradecanoyl-[acyl-carrier protein] + proton + Nicotinamide adenine dinucleotide phosphate - reduced ⇌ (R)-3-Hydroxytetradecanoyl-[acyl-carrier protein] + Nicotinamide adenine dinucleotide phosphate  (cytosol)
   Genes: 537972.5.peg.1354 or 537972.5.peg.942

28. 3-hydroxyacyl-[acyl-carrier-protein] dehydratase (n-C14:0), EC 2.3.1.-, 2.3.1.85, 2.3.1.86
   (R)-3-Hydroxytetradecanoyl-[acyl-carrier protein] → Water + trans-Tetradec-2-enoyl-[acyl-carrier protein]  (cytosol)
   Genes: 537972.5.peg.294

29. enoyl-[acyl-carrier-protein] reductase (NADH) (n-C14:0), EC 2.3.1.-
   proton + Nicotinamide adenine dinucleotide - reduced + trans-Tetradec-2-enoyl-[acyl-carrier protein] → Myristoyl-ACP (n-C14:0ACP) + Nicotinamide adenine dinucleotide  (cytosol)
   Genes: 537972.5.peg.867

30. 3-oxoacyl-[acyl-carrier-protein] synthase (n-C16:0), EC 2.3.1.86
   proton + Malonyl-[acyl-carrier protein] + Myristoyl-ACP (n-C14:0ACP) → 3-Oxohexadecanoyl-[acyl-carrier protein] + acyl carrier protein + carbon dioxide  (cytosol)
   Genes: 537972.5.peg.607 and 537972.5.peg.940

31. 3-oxoacyl-[acyl-carrier-protein] reductase (n-C16:0), EC 1.1.1.100, 2.3.1.-, 2.3.1.85
   3-Oxohexadecanoyl-[acyl-carrier protein] + proton + Nicotinamide adenine dinucleotide phosphate - reduced ⇌ R-3-hydroxypalmitoyl-[acyl-carrier protein] + Nicotinamide adenine dinucleotide phosphate  (cytosol)
   Genes: 537972.5.peg.1354 or 537972.5.peg.942

32. 3-hydroxyacyl-[acyl-carrier-protein] dehydratase (n-C16:0), EC 2.3.1.-, 2.3.1.85, 2.3.1.86
   R-3-hydroxypalmitoyl-[acyl-carrier protein] → Water + trans-Hexadec-2-enoyl-[acyl-carrier protein]  (cytosol)
   Genes: 537972.5.peg.294

33. enoyl-[acyl-carrier-protein] reductase (NADH) (n-C16:0), EC 1.3.1.9
   proton + Nicotinamide adenine dinucleotide - reduced + trans-Hexadec-2-enoyl-[acyl-carrier protein] → Nicotinamide adenine dinucleotide + Palmitoyl-ACP (n-C16:0ACP)  (cytosol)
   Genes: 537972.5.peg.867

34. 3-oxoacyl-[acyl-carrier-protein] synthase (n-C18:0), EC 2.3.1.41
   proton + Malonyl-[acyl-carrier protein] + Palmitoyl-ACP (n-C16:0ACP) → 3-Oxooctadecanoyl-[acyl-carrier protein] + acyl carrier protein + carbon dioxide  (cytosol)
   Genes: 537972.5.peg.607 and 537972.5.peg.940

35. 3-oxoacyl-[acyl-carrier-protein] reductase (n-C18:0), EC 1.1.1.100
   3-Oxooctadecanoyl-[acyl-carrier protein] + proton + Nicotinamide adenine dinucleotide phosphate - reduced ⇌ (R)-3-Hydroxyoctadecanoyl-[acyl-carrier protein] + Nicotinamide adenine dinucleotide phosphate  (cytosol)
   Genes: 537972.5.peg.1354 or 537972.5.peg.942

36. 3-hydroxyacyl-[acyl-carrier-protein] dehydratase (n-C18:0), EC 2.3.1.-, 4.2.1.-, 4.2.1.61
   (R)-3-Hydroxyoctadecanoyl-[acyl-carrier protein] → Water + trans-octadec-2-enoyl-[acyl-carrier protein]  (cytosol)
   Genes: 537972.5.peg.294

37. enoyl-[acyl-carrier-protein] reductase (NADH) (n-C18:0), EC 1.3.1.9
   proton + Nicotinamide adenine dinucleotide - reduced + trans-octadec-2-enoyl-[acyl-carrier protein] → Nicotinamide adenine dinucleotide + Octadecanoyl-ACP (n-C18:0ACP)  (cytosol)
   Genes: 537972.5.peg.867

38. 3-hydroxy-palmetoyl-ACP synthesis
   2 proton + Malonyl-[acyl-carrier protein] + Myristoyl-ACP (n-C14:0ACP) + Nicotinamide adenine dinucleotide phosphate - reduced → R-3-hydroxypalmitoyl-[acyl-carrier protein] + acyl carrier protein + carbon dioxide + Nicotinamide adenine dinucleotide phosphate  (cytosol)

39. 3-methylbutanoyl-ACPmalonyl-[acyl-carrier-protein] C-acyltransferase (decarboxylating)
   3-methylbutanoyl-ACP,isovaleryl-ACP + proton + Malonyl-[acyl-carrier protein] → 5-methyl-3-oxo-hexanoyl-ACP + acyl carrier protein + carbon dioxide  (cytosol)
   Genes: 537972.5.peg.607 and 537972.5.peg.940

40. 5-methyl-3-oxo-hexanoyl-ACPNADP+ oxidoreductase
   5-methyl-3-oxo-hexanoyl-ACP + proton + Nicotinamide adenine dinucleotide phosphate - reduced ⇌ 5-methyl-3-hydroxy-hexanoyl-ACP + Nicotinamide adenine dinucleotide phosphate  (cytosol)
   Genes: 537972.5.peg.1354 or 537972.5.peg.942

41. 5-methyl-3-hydroxy-hexanoyl-ACP hydro-lyase
   5-methyl-3-hydroxy-hexanoyl-ACP → 5-methyl-trans-hex-2-enoyl-ACP + Water  (cytosol)
   Genes: 537972.5.peg.294

42. 5-methyl-trans-hex-2-enoyl-ACPNAD+ oxidoreductase (A-specific)
   5-methyl-trans-hex-2-enoyl-ACP + proton + Nicotinamide adenine dinucleotide - reduced → 5-methyl-hexanoyl-ACP + Nicotinamide adenine dinucleotide  (cytosol)
   Genes: 537972.5.peg.867

43. 5-methyl-hexanoyl-ACPmalonyl-[acyl-carrier-protein] C-acyltransferase (decarboxylating)
   5-methyl-hexanoyl-ACP + proton + Malonyl-[acyl-carrier protein] → 7-methyl-3-oxo-octanoyl-ACP + acyl carrier protein + carbon dioxide  (cytosol)
   Genes: 537972.5.peg.607 and 537972.5.peg.940

44. 7-methyl-3-oxo-octanoyl-ACPNADP+ oxidoreductase
   7-methyl-3-oxo-octanoyl-ACP + proton + Nicotinamide adenine dinucleotide phosphate - reduced ⇌ 7-methyl-3-hydroxy-octanoyl-ACP + Nicotinamide adenine dinucleotide phosphate  (cytosol)
   Genes: 537972.5.peg.1354 or 537972.5.peg.942

45. 7-methyl-3-hydroxy-octanoyl-ACP hydro-lyase
   7-methyl-3-hydroxy-octanoyl-ACP → 7-methyl-trans-oct-2-enoyl-ACP + Water  (cytosol)
   Genes: 537972.5.peg.294

46. 7-methyl-trans-oct-2-enoyl-ACPNAD+ oxidoreductase (A-specific)
   7-methyl-trans-oct-2-enoyl-ACP + proton + Nicotinamide adenine dinucleotide - reduced → 7-methyl-octanoyl-ACP + Nicotinamide adenine dinucleotide  (cytosol)
   Genes: 537972.5.peg.867

47. 7-methyl-octanoyl-ACPmalonyl-[acyl-carrier-protein] C-acyltransferase (decarboxylating)
   7-methyl-octanoyl-ACP + proton + Malonyl-[acyl-carrier protein] → 9-methyl-3-oxo-decanoyl-ACP + acyl carrier protein + carbon dioxide  (cytosol)
   Genes: 537972.5.peg.607 and 537972.5.peg.940

48. 9-methyl-3-oxo-decanoyl-ACPNADP+ oxidoreductase
   9-methyl-3-oxo-decanoyl-ACP + proton + Nicotinamide adenine dinucleotide phosphate - reduced ⇌ 9-methyl-3-hydroxy-decanoyl-ACP + Nicotinamide adenine dinucleotide phosphate  (cytosol)
   Genes: 537972.5.peg.1354 or 537972.5.peg.942

49. 9-methyl-3-hydroxy-decanoyl-ACP hydro-lyase
   9-methyl-3-hydroxy-decanoyl-ACP → 9-methyl-trans-dec-2-enoyl-ACP + Water  (cytosol)
   Genes: 537972.5.peg.294

50. 9-methyl-trans-dec-2-enoyl-ACPNAD+ oxidoreductase (A-specific)
   9-methyl-trans-dec-2-enoyl-ACP + proton + Nicotinamide adenine dinucleotide - reduced → 9-methyl-decanoyl-ACP + Nicotinamide adenine dinucleotide  (cytosol)
   Genes: 537972.5.peg.867

51. 9-methyl-decanoyl-ACPmalonyl-[acyl-carrier-protein] C-acyltransferase (decarboxylating)
   9-methyl-decanoyl-ACP + proton + Malonyl-[acyl-carrier protein] → 11-methyl-3-oxo-dodecanoyl-ACP + acyl carrier protein + carbon dioxide  (cytosol)
   Genes: 537972.5.peg.607 and 537972.5.peg.940

52. 11-methyl-3-oxo-dodecanoyl-ACPNADP+ oxidoreductase
   11-methyl-3-oxo-dodecanoyl-ACP + proton + Nicotinamide adenine dinucleotide phosphate - reduced ⇌ 11-methyl-3-hydroxy-dodecanoyl-ACP + Nicotinamide adenine dinucleotide phosphate  (cytosol)
   Genes: 537972.5.peg.1354 or 537972.5.peg.942

53. 11-methyl-3-hydroxy-dodecanoyl-ACP hydro-lyase
   11-methyl-3-hydroxy-dodecanoyl-ACP → 11-methyl-trans-dodec-2-enoyl-ACP + Water  (cytosol)
   Genes: 537972.5.peg.294

54. 11-methyl-trans-dodec-2-enoyl-ACPNAD+ oxidoreductase (A-specific)
   11-methyl-trans-dodec-2-enoyl-ACP + proton + Nicotinamide adenine dinucleotide - reduced → 11-methyl-dodecanoyl-ACP + Nicotinamide adenine dinucleotide  (cytosol)
   Genes: 537972.5.peg.867

55. 11-methyl-dodecanoyl-ACPmalonyl-[acyl-carrier-protein] C-acyltransferase (decarboxylating)
   11-methyl-dodecanoyl-ACP + proton + Malonyl-[acyl-carrier protein] → 13-methyl-3-oxo-tetra-decanoyl-ACP + acyl carrier protein + carbon dioxide  (cytosol)
   Genes: 537972.5.peg.607 and 537972.5.peg.940

56. 13-methyl-3-oxo-tetra-decanoyl-ACPNADP+ oxidoreductase
   13-methyl-3-oxo-tetra-decanoyl-ACP + proton + Nicotinamide adenine dinucleotide phosphate - reduced ⇌ 13-methyl-3-hydroxy-tetra-decanoyl-ACP + Nicotinamide adenine dinucleotide phosphate  (cytosol)
   Genes: 537972.5.peg.1354 or 537972.5.peg.942

57. 13-methyl-3-hydroxy-tetra-decanoyl-ACP hydro-lyase
   13-methyl-3-hydroxy-tetra-decanoyl-ACP → 13-methyl-trans-tetra-dec-2-enoyl-ACP + Water  (cytosol)
   Genes: 537972.5.peg.294

58. 13-methyl-trans-tetra-dec-2-enoyl-ACPNAD+ oxidoreductase (A-specific)
   13-methyl-trans-tetra-dec-2-enoyl-ACP + proton + Nicotinamide adenine dinucleotide - reduced → 13-methyl-tetra-decanoyl-ACP + Nicotinamide adenine dinucleotide  (cytosol)
   Genes: 537972.5.peg.867

59. 13-methyl-tetra-decanoyl-ACPmalonyl-[acyl-carrier-protein] C-acyltransferase (decarboxylating)
   13-methyl-tetra-decanoyl-ACP + proton + Malonyl-[acyl-carrier protein] → 15-methyl-3-oxo-hexa-decanoyl-ACP + acyl carrier protein + carbon dioxide  (cytosol)
   Genes: 537972.5.peg.607 and 537972.5.peg.940

60. 15-methyl-3-oxo-hexa-decanoyl-ACPNADP+ oxidoreductase
   15-methyl-3-oxo-hexa-decanoyl-ACP + proton + Nicotinamide adenine dinucleotide phosphate - reduced ⇌ 15-methyl-3-hydroxy-hexa-decanoyl-ACP + Nicotinamide adenine dinucleotide phosphate  (cytosol)
   Genes: 537972.5.peg.1354 or 537972.5.peg.942

61. 15-methyl-3-hydroxy-hexa-decanoyl-ACP hydro-lyase
   15-methyl-3-hydroxy-hexa-decanoyl-ACP → 15-methyl-trans-hexa-dec-2-enoyl-ACP + Water  (cytosol)
   Genes: 537972.5.peg.294

62. 15-methyl-trans-hexa-dec-2-enoyl-ACPNAD+ oxidoreductase (A-specific)
   15-methyl-trans-hexa-dec-2-enoyl-ACP + proton + Nicotinamide adenine dinucleotide - reduced → 15-methyl-hexa-decanoyl-ACP + Nicotinamide adenine dinucleotide  (cytosol)
   Genes: 537972.5.peg.867

63. 4-methyl-3-oxo-hexanoyl-ACPmalonyl-[acyl-carrier-protein] C-acyltransferase (decarboxylating)
   2-methylbutanoyl-ACP,2-methylbutyryl-ACP + proton + Malonyl-[acyl-carrier protein] → 4-methyl-3-oxo-hexanoyl-ACP + acyl carrier protein + carbon dioxide  (cytosol)
   Genes: 537972.5.peg.607 and 537972.5.peg.940

64. 4-methyl-3-oxo-hexanoyl-ACPNADP+ oxidoreductase
   4-methyl-3-oxo-hexanoyl-ACP + proton + Nicotinamide adenine dinucleotide phosphate - reduced ⇌ 4-methyl-3-hydroxy-hexanoyl-ACP + Nicotinamide adenine dinucleotide phosphate  (cytosol)
   Genes: 537972.5.peg.1354 or 537972.5.peg.942

65. 4-methyl-3-hydroxy-hexanoyl-ACP hydro-lyase
   4-methyl-3-hydroxy-hexanoyl-ACP → 4-methyl-trans-hex-2-enoyl-ACP + Water  (cytosol)
   Genes: 537972.5.peg.294

66. 4-methyl-trans-hex-2-enoyl-ACPNAD+ oxidoreductase (A-specific)
   4-methyl-trans-hex-2-enoyl-ACP + proton + Nicotinamide adenine dinucleotide - reduced → 4-methyl-hexanoyl-ACP + Nicotinamide adenine dinucleotide  (cytosol)
   Genes: 537972.5.peg.867

67. 4-methyl-hexanoyl-ACPmalonyl-[acyl-carrier-protein] C-acyltransferase (decarboxylating)
   4-methyl-hexanoyl-ACP + proton + Malonyl-[acyl-carrier protein] → 6-methyl-3-oxo-octanoyl-ACP + acyl carrier protein + carbon dioxide  (cytosol)
   Genes: 537972.5.peg.607 and 537972.5.peg.940

68. 6-methyl-3-oxo-octanoyl-ACPNADP+ oxidoreductase
   6-methyl-3-oxo-octanoyl-ACP + proton + Nicotinamide adenine dinucleotide phosphate - reduced ⇌ 6-methyl-3-hydroxy-octanoyl-ACP + Nicotinamide adenine dinucleotide phosphate  (cytosol)
   Genes: 537972.5.peg.1354 or 537972.5.peg.942

69. 6-methyl-3-hydroxy-octanoyl-ACP hydro-lyase
   6-methyl-3-hydroxy-octanoyl-ACP → 6-methyl-trans-oct-2-enoyl-ACP + Water  (cytosol)
   Genes: 537972.5.peg.294

70. 6-methyl-trans-oct-2-enoyl-ACPNAD+ oxidoreductase (A-specific)
   6-methyl-trans-oct-2-enoyl-ACP + proton + Nicotinamide adenine dinucleotide - reduced → 6-methyl-octanoyl-ACP + Nicotinamide adenine dinucleotide  (cytosol)
   Genes: 537972.5.peg.867

71. 6-methyl-octanoyl-ACPmalonyl-[acyl-carrier-protein] C-acyltransferase (decarboxylating)
   6-methyl-octanoyl-ACP + proton + Malonyl-[acyl-carrier protein] → 8-methyl-3-oxo-decanoyl-ACP + acyl carrier protein + carbon dioxide  (cytosol)
   Genes: 537972.5.peg.607 and 537972.5.peg.940

72. 8-methyl-3-oxo-decanoyl-ACPNADP+ oxidoreductase
   8-methyl-3-oxo-decanoyl-ACP + proton + Nicotinamide adenine dinucleotide phosphate - reduced ⇌ 8-methyl-3-hydroxy-decanoyl-ACP + Nicotinamide adenine dinucleotide phosphate  (cytosol)
   Genes: 537972.5.peg.1354 or 537972.5.peg.942

73. 8-methyl-3-hydroxy-decanoyl-ACP hydro-lyase
   8-methyl-3-hydroxy-decanoyl-ACP → 8-methyl-trans-dec-2-enoyl-ACP + Water  (cytosol)
   Genes: 537972.5.peg.294

74. 8-methyl-trans-dec-2-enoyl-ACPNAD+ oxidoreductase (A-specific)
   8-methyl-trans-dec-2-enoyl-ACP + proton + Nicotinamide adenine dinucleotide - reduced → 8-methyl-decanoyl-ACP + Nicotinamide adenine dinucleotide  (cytosol)
   Genes: 537972.5.peg.867

75. 8-methyl-decanoyl-ACPmalonyl-[acyl-carrier-protein] C-acyltransferase (decarboxylating)
   8-methyl-decanoyl-ACP + proton + Malonyl-[acyl-carrier protein] → 10-methyl-3-oxo-dodecanoyl-ACP + acyl carrier protein + carbon dioxide  (cytosol)
   Genes: 537972.5.peg.607 and 537972.5.peg.940

76. 10-methyl-3-oxo-dodecanoyl-ACPNADP+ oxidoreductase
   10-methyl-3-oxo-dodecanoyl-ACP + proton + Nicotinamide adenine dinucleotide phosphate - reduced ⇌ 10-methyl-3-hydroxy-dodecanoyl-ACP + Nicotinamide adenine dinucleotide phosphate  (cytosol)
   Genes: 537972.5.peg.1354 or 537972.5.peg.942

77. 10-methyl-3-hydroxy-dodecanoyl-ACP hydro-lyase
   10-methyl-3-hydroxy-dodecanoyl-ACP → 10-methyl-trans-dodec-2-enoyl-ACP + Water  (cytosol)
   Genes: 537972.5.peg.294

78. 10-methyl-trans-dodec-2-enoyl-ACPNAD+ oxidoreductase (A-specific)
   10-methyl-trans-dodec-2-enoyl-ACP + proton + Nicotinamide adenine dinucleotide - reduced → 10-methyl-dodecanoyl-ACP + Nicotinamide adenine dinucleotide  (cytosol)
   Genes: 537972.5.peg.867

79. 10-methyl-dodecanoyl-ACPmalonyl-[acyl-carrier-protein] C-acyltransferase (decarboxylating)
   10-methyl-dodecanoyl-ACP + proton + Malonyl-[acyl-carrier protein] → 12-methyl-3-oxo-tetra-decanoyl-ACP + acyl carrier protein + carbon dioxide  (cytosol)
   Genes: 537972.5.peg.607 and 537972.5.peg.940

80. 12-methyl-3-oxo-tetra-decanoyl-ACPNADP+ oxidoreductase
   12-methyl-3-oxo-tetra-decanoyl-ACP + proton + Nicotinamide adenine dinucleotide phosphate - reduced ⇌ 12-methyl-3-hydroxy-tetra-decanoyl-ACP + Nicotinamide adenine dinucleotide phosphate  (cytosol)
   Genes: 537972.5.peg.1354 or 537972.5.peg.942

81. 12-methyl-3-hydroxy-tetra-decanoyl-ACP hydro-lyase
   12-methyl-3-hydroxy-tetra-decanoyl-ACP → 12-methyl-trans-tetra-dec-2-enoyl-ACP + Water  (cytosol)
   Genes: 537972.5.peg.294

82. 12-methyl-trans-tetra-dec-2-enoyl-ACPNAD+ oxidoreductase (A-specific)
   12-methyl-trans-tetra-dec-2-enoyl-ACP + proton + Nicotinamide adenine dinucleotide - reduced → 12-methyl-tetra-decanoyl-ACP + Nicotinamide adenine dinucleotide  (cytosol)
   Genes: 537972.5.peg.867

83. 12-methyl-tetra-decanoyl-ACPmalonyl-[acyl-carrier-protein] C-acyltransferase (decarboxylating)
   12-methyl-tetra-decanoyl-ACP + proton + Malonyl-[acyl-carrier protein] → 14-methyl-3-oxo-hexa-decanoyl-ACP + acyl carrier protein + carbon dioxide  (cytosol)
   Genes: 537972.5.peg.607 and 537972.5.peg.940

84. 14-methyl-3-oxo-hexa-decanoyl-ACPNADP+ oxidoreductase
   14-methyl-3-oxo-hexa-decanoyl-ACP + proton + Nicotinamide adenine dinucleotide phosphate - reduced ⇌ 14-methyl-3-hydroxy-hexa-decanoyl-ACP + Nicotinamide adenine dinucleotide phosphate  (cytosol)
   Genes: 537972.5.peg.1354 or 537972.5.peg.942

85. 14-methyl-3-hydroxy-hexa-decanoyl-ACP hydro-lyase
   14-methyl-3-hydroxy-hexa-decanoyl-ACP → 14-methyl-trans-hexa-dec-2-enoyl-ACP + Water  (cytosol)
   Genes: 537972.5.peg.294

86. 14-methyl-trans-hexa-dec-2-enoyl-ACPNAD+ oxidoreductase (A-specific)
   14-methyl-trans-hexa-dec-2-enoyl-ACP + proton + Nicotinamide adenine dinucleotide - reduced → 14-methyl-hexa-decanoyl-ACP + Nicotinamide adenine dinucleotide  (cytosol)
   Genes: 537972.5.peg.867

87. acyl-CoA dehydrogenase (octanoyl-CoA), reversed
   proton + Nicotinamide adenine dinucleotide - reduced + trans-Oct-2-enoyl-CoA → Nicotinamide adenine dinucleotide + Octanoyl-CoA (n-C8:0CoA)  (cytosol)
   Genes: 537972.5.peg.1926

88. acyl-CoA dehydrogenase (decanoyl-CoA), reversed
   trans-Dec-2-enoyl-CoA + proton + Nicotinamide adenine dinucleotide - reduced → Decanoyl-CoA (n-C10:0CoA) + Nicotinamide adenine dinucleotide  (cytosol)
   Genes: 537972.5.peg.1926

89. acyl-CoA dehydrogenase (dodecanoyl-CoA), reversed
   trans-Dodec-2-enoyl-CoA + proton + Nicotinamide adenine dinucleotide - reduced → Dodecanoyl-CoA (n-C12:0CoA) + Nicotinamide adenine dinucleotide  (cytosol)
   Genes: 537972.5.peg.1926

90. acyl-CoA dehydrogenase (tetradecanoyl-CoA), reversed
   proton + Nicotinamide adenine dinucleotide - reduced + trans-Tetradec-2-enoyl-CoA → Nicotinamide adenine dinucleotide + Tetradecanoyl-CoA (n-C14:0CoA)  (cytosol)
   Genes: 537972.5.peg.1926

91. acyl-CoA dehydrogenase (hexadecanoyl-CoA), irreversible
   proton + trans-Hexadec-2-enoyl-CoA + Nicotinamide adenine dinucleotide - reduced → Nicotinamide adenine dinucleotide + Palmitoyl-CoA (n-C16:0CoA)  (cytosol)
   Genes: 537972.5.peg.1926

92. beta-ketoacyl-ACP synthase, EC 2.3.1.-, 2.3.1.179, 2.3.1.180
   Acetyl-ACP + proton + Malonyl-[acyl-carrier protein] → acyl carrier protein + Acetoacetyl-ACP + carbon dioxide  (cytosol)
   Genes: 537972.5.peg.607 and 537972.5.peg.940

93. 3-oxoacyl-[acyl-carrier-protein] reductase (n-C4:0), EC 1.1.1.100
   Acetoacetyl-ACP + proton + Nicotinamide adenine dinucleotide phosphate - reduced ⇌ (3R)-3-Hydroxyacyl-[acyl-carrier protein] + Nicotinamide adenine dinucleotide phosphate  (cytosol)
   Genes: 537972.5.peg.1354 or 537972.5.peg.942

94. 3-hydroxyacyl-[acyl-carrier-protein] dehydratase (n-C4:0), EC 4.2.1.58
   (3R)-3-Hydroxyacyl-[acyl-carrier protein] → But-2-enoyl-[acyl-carrier protein] + Water  (cytosol)
   Genes: 537972.5.peg.294

95. enoyl-[acyl-carrier-protein] reductase (NADH) (n-C4:0), EC 2.3.1.-
   But-2-enoyl-[acyl-carrier protein] + proton + Nicotinamide adenine dinucleotide - reduced → Butyryl-ACP (n-C4:0ACP) + Nicotinamide adenine dinucleotide  (cytosol)
   Genes: 537972.5.peg.867

96. 3-oxoacyl-[acyl-carrier-protein] synthase (n-C6:0), EC 2.3.1.86
   Butyryl-ACP (n-C4:0ACP) + proton + Malonyl-[acyl-carrier protein] → 3-Oxohexanoyl-[acyl-carrier protein] + acyl carrier protein + carbon dioxide  (cytosol)
   Genes: 537972.5.peg.607 and 537972.5.peg.940

97. 3-oxoacyl-[acyl-carrier-protein] reductase (n-C6:0), EC 1.1.1.100, 2.3.1.-, 2.3.1.85
   3-Oxohexanoyl-[acyl-carrier protein] + proton + Nicotinamide adenine dinucleotide phosphate - reduced ⇌ (R)-3-Hydroxyhexanoyl-[acyl-carrier protein] + Nicotinamide adenine dinucleotide phosphate  (cytosol)
   Genes: 537972.5.peg.1354 or 537972.5.peg.942

98. 3-hydroxyacyl-[acyl-carrier-protein] dehydratase (n-C6:0), EC 2.3.1.-, 2.3.1.85, 2.3.1.86
   (R)-3-Hydroxyhexanoyl-[acyl-carrier protein] → Water + trans-Hex-2-enoyl-[acyl-carrier protein]  (cytosol)
   Genes: 537972.5.peg.294

99. enoyl-[acyl-carrier-protein] reductase (NADH) (n-C6:0), EC 2.3.1.-
   proton + Nicotinamide adenine dinucleotide - reduced + trans-Hex-2-enoyl-[acyl-carrier protein] → Hexanoyl-ACP (n-C6:0ACP) + Nicotinamide adenine dinucleotide  (cytosol)
   Genes: 537972.5.peg.867

100. 3-oxoacyl-[acyl-carrier-protein] synthase (n-C8:0), EC 2.3.1.86
   proton + Hexanoyl-ACP (n-C6:0ACP) + Malonyl-[acyl-carrier protein] → 3-Oxooctanoyl-[acyl-carrier protein] + acyl carrier protein + carbon dioxide  (cytosol)
   Genes: 537972.5.peg.607 and 537972.5.peg.940

101. 3-oxoacyl-[acyl-carrier-protein] reductase (n-C8:0), EC 1.1.1.100, 2.3.1.-, 2.3.1.85
   3-Oxooctanoyl-[acyl-carrier protein] + proton + Nicotinamide adenine dinucleotide phosphate - reduced ⇌ (R)-3-Hydroxyoctanoyl-[acyl-carrier protein] + Nicotinamide adenine dinucleotide phosphate  (cytosol)
   Genes: 537972.5.peg.1354 or 537972.5.peg.942

102. 3-hydroxyacyl-[acyl-carrier-protein] dehydratase (n-C8:0), EC 2.3.1.-, 2.3.1.85, 2.3.1.86
   (R)-3-Hydroxyoctanoyl-[acyl-carrier protein] → Water + trans-Oct-2-enoyl-[acyl-carrier protein]  (cytosol)
   Genes: 537972.5.peg.294

103. enoyl-[acyl-carrier-protein] reductase (NADH) (n-C8:0), EC 2.3.1.-
   proton + Nicotinamide adenine dinucleotide - reduced + trans-Oct-2-enoyl-[acyl-carrier protein] → Nicotinamide adenine dinucleotide + Octanoyl-ACP (n-C8:0ACP)  (cytosol)
   Genes: 537972.5.peg.867

104. 3-oxoacyl-[acyl-carrier-protein] synthase (n-C10:0), EC 2.3.1.86
   proton + Malonyl-[acyl-carrier protein] + Octanoyl-ACP (n-C8:0ACP) → 3-Oxodecanoyl-[acyl-carrier protein] + acyl carrier protein + carbon dioxide  (cytosol)
   Genes: 537972.5.peg.607 and 537972.5.peg.940

105. 3-oxoacyl-[acyl-carrier-protein] reductase (n-C10:0), EC 1.1.1.100, 2.3.1.-, 2.3.1.85
   3-Oxodecanoyl-[acyl-carrier protein] + proton + Nicotinamide adenine dinucleotide phosphate - reduced ⇌ (R)-3-Hydroxydecanoyl-[acyl-carrier protein] + Nicotinamide adenine dinucleotide phosphate  (cytosol)
   Genes: 537972.5.peg.1354 or 537972.5.peg.942

106. 3-hydroxyacyl-[acyl-carrier-protein] dehydratase (n-C10:0), EC 2.3.1.-, 2.3.1.85, 2.3.1.86
   (R)-3-Hydroxydecanoyl-[acyl-carrier protein] → Water + trans-Dec-2-enoyl-[acyl-carrier protein]  (cytosol)
   Genes: 537972.5.peg.294

107. enoyl-[acyl-carrier-protein] reductase (NADH) (n-C10:0), EC 2.3.1.-
   proton + Nicotinamide adenine dinucleotide - reduced + trans-Dec-2-enoyl-[acyl-carrier protein] → Decanoyl-ACP (n-C10:0ACP) + Nicotinamide adenine dinucleotide  (cytosol)
   Genes: 537972.5.peg.867

108. 3-oxoacyl-[acyl-carrier-protein] synthase (n-C12:0), EC 2.3.1.86
   Decanoyl-ACP (n-C10:0ACP) + proton + Malonyl-[acyl-carrier protein] → 3-Oxododecanoyl-[acyl-carrier protein] + acyl carrier protein + carbon dioxide  (cytosol)
   Genes: 537972.5.peg.607 and 537972.5.peg.940

109. 3-oxoacyl-[acyl-carrier-protein] reductase (n-C12:0), EC 1.1.1.100, 2.3.1.-, 2.3.1.85
   3-Oxododecanoyl-[acyl-carrier protein] + proton + Nicotinamide adenine dinucleotide phosphate - reduced ⇌ (R)-3-Hydroxydodecanoyl-[acyl-carrier protein] + Nicotinamide adenine dinucleotide phosphate  (cytosol)
   Genes: 537972.5.peg.1354 or 537972.5.peg.942

110. 3-hydroxyacyl-[acyl-carrier-protein] dehydratase (n-C12:0), EC 2.3.1.-, 2.3.1.85, 2.3.1.86
   (R)-3-Hydroxydodecanoyl-[acyl-carrier protein] → Water + trans-Dodec-2-enoyl-[acyl-carrier protein]  (cytosol)
   Genes: 537972.5.peg.294

111. enoyl-[acyl-carrier-protein] reductase (NADH) (n-C12:0), EC 2.3.1.-
   proton + Nicotinamide adenine dinucleotide - reduced + trans-Dodec-2-enoyl-[acyl-carrier protein] → Dodecanoyl-ACP (n-C12:0ACP) + Nicotinamide adenine dinucleotide  (cytosol)
   Genes: 537972.5.peg.867

Genes: 537972.5.peg.294, 537972.5.peg.1354, 537972.5.peg.942, 537972.5.peg.607, 537972.5.peg.940, 537972.5.peg.1926, 537972.5.peg.867

Subsystem: Fatty acid synthesis